One subsystem of AGORA2 Escherichia coli P0302308 1, a genome-scale metabolic model of Escherichia coli P0302308 1, version 2.01: 73 reactions and 46 genes.

reaction | equation | compartment | EC | gene rule | PMID
Adenylate Kinase | AMP + ATP <-> 2 ADP | cytosol | 2.7.4.3 | 1116153.3.1064_17.peg | -
adenylate kinase (Inorganic triphosphate) | AMP + triphosphate(5-) <-> ADP + Diphosphate | cytosol | 2.7.4.3 | ECP03023081_RS05330 | -
Adentylate Kinase (GTP) | AMP + GTP <-> ADP + GDP | cytosol | 2.7.4.10, 2.7.4.4 | 1116153.3.1064_17.peg | -
Adenylate Cyclase | ATP -> 3,5-cyclic AMP(1-) + Diphosphate | cytosol | 4.6.1.1 | (ECP03023081_RS20160 or ECP03023081_RS23940) or (ECP03023081_RS23940 or ECP03023081_RS20160) | -
ADPribose Diphosphatase | ADPribose + H2O -> AMP + 2 H+ + alpha-D-Ribose 5-phosphate | cytosol | 3.6.1.13 | ECP03023081_RS20055 | -
AMP nucleosidase | AMP + H2O -> Adenine + alpha-D-Ribose 5-phosphate | cytosol | 3.2.2.4 | ECP03023081_RS14385 | -
adenine deaminase | Adenine + H2O + H+ -> Hypoxanthine + Ammonium | cytosol | 3.5.4.2 | ECP03023081_RS06755 | -
hypoxanthine dehydrogenase | H2O + Hypoxanthine + NAD+ -> H+ + NADH + Xanthine | cytosol | 1.17.1.4 | ECP03023081_RS04370 or ECP03023081_RS19070 or ECP03023081_RS19075 or ECP03023081_RS19080 | -
Purine-Nucleoside Phosphorylase (Xanthosine) | phosphate + xanthosine <-> alpha-D-Ribose 1-phosphate + Xanthine | cytosol | 2.4.2.-, 2.4.2.1 | ECP03023081_RS02500 | -
Purine-Nucleoside Phosphorylase (Adenosine) | Adenosine + phosphate <-> Adenine + alpha-D-Ribose 1-phosphate | cytosol | 2.4.2.1 | ECP03023081_RS02500 | -
Ap4A hydrolase | P(1),P(4)-bis(5-adenosyl) tetraphosphate(4-) + H2O -> 2 ADP + 2 H+ | cytosol | 3.6.1.41 | ECP03023081_RS02875 | -
3, 5-Bisphosphate Nucleotidase | H2O + adenosine 3,5-bismonophosphate(4-) -> AMP + phosphate | cytosol | 3.1.3.7, 3.1.3.97 | ECP03023081_RS01610 | -
ATPcytidine 5-Phosphotransferase | ATP + Cytidine -> ADP + CMP + H+ | cytosol | 2.7.1.213, 2.7.1.48 | ECP03023081_RS14840 | -
cytidine kinase (GTP) | Cytidine + GTP -> CMP + GDP + H+ | cytosol | 2.7.1.213, 2.7.1.48 | ECP03023081_RS14840 | -
Cytidylate Kinase (CMP) | ATP + CMP <-> ADP + CDP | cytosol | 2.7.4.14, 2.7.4.25 | ECP03023081_RS08990 | -
adenylate kinase (CTP) | AMP + CTP <-> ADP + CDP | cytosol | - | 1116153.3.1064_17.peg | -
Nucleoside-Diphosphate Kinase (ATP:CDP) | ATP + CDP <-> ADP + CTP | cytosol | 2.7.4.6 | ECP03023081_RS17240 | -
dCTP deaminase | CTP + H2O + H+ -> Ammonium + UTP | cytosol | 3.5.4.13 | ECP03023081_RS14835 | -
CTP Synthase (NH3) | ATP + Ammonium + UTP -> ADP + CTP + 2 H+ + phosphate | cytosol | 6.3.4.2 | ECP03023081_RS18545 | -
ribonucleoside-triphosphate reductase (CTP) | CTP + Reduced thioredoxin -> dCTP + H2O + Oxidized thioredoxin | cytosol | 1.17.4.2 | ECP03023081_RS01710 | -
adenylate kinase (dCTP) | AMP + dCTP <-> ADP + dCDP | cytosol | - | 1116153.3.1064_17.peg | -
Cytidylate Kinase (dCMP) | ATP + dCMP <-> ADP + dCDP | cytosol | 2.7.4.13, 2.7.4.14, 2.7.4.25 | ECP03023081_RS08990 | -
Nucleoside-Diphosphate Kinase (ATP:dCDP) | ATP + dCDP <-> ADP + dCTP | cytosol | 2.7.4.6 | ECP03023081_RS17240 | -
dCTP deaminase | dCTP + H2O + H+ -> dUTP + Ammonium | cytosol | 3.5.4.13 | ECP03023081_RS14835 | -
adenylate kinase (dUTP) | AMP + dUTP <-> ADP + dUDP | cytosol | - | 1116153.3.1064_17.peg | -
Nucleoside-Diphosphate Kinase (ATP:dUDP) | ATP + dUDP <-> ADP + dUTP | cytosol | 2.7.4.6 | ECP03023081_RS17240 | -
UTPcytidine 5-phosphotransferase | Cytidine + UTP -> CMP + H+ + UDP | cytosol | 2.7.1.48 | ECP03023081_RS14840 | -
Nucleoside-Diphosphate Kinase (ATP:UDP) | ATP + UDP <-> ADP + UTP | cytosol | 2.7.4.6 | 1116153.3.3422_16.peg | -
ribonucleoside-triphosphate reductase (UTP) | Reduced thioredoxin + UTP -> dUTP + H2O + Oxidized thioredoxin | cytosol | 1.17.4.2 | ECP03023081_RS01710 | -
Uridine triphosphate:AMP phosphotransferase | AMP + UTP <-> ADP + UDP | cytosol | 2.7.4.10 | 1116153.3.1064_17.peg | -
Ribonucleoside-Diphosphate Reductase (CDP) | CDP + Reduced thioredoxin -> dCDP + H2O + Oxidized thioredoxin | cytosol | 1.17.4.1 | ECP03023081_RS15685 or (ECP03023081_RS17980 and ECP03023081_RS17970 and ECP03023081_RS17975) or ECP03023081_RS15680 | -
Deoxyguanylate Kinase (dGMP:ATP) | ATP + dGMP <-> ADP + dGDP | cytosol | 2.7.4.12, 2.7.4.13, 2.7.4.8 | ECP03023081_RS25515 or ECP03023081_RS06650 | -
adenylate kinase (dGTP) | AMP + dGTP <-> ADP + dGDP | cytosol | - | 1116153.3.1064_17.peg | -
Nucleoside-Diphosphate Kinase (ATP:dGDP) | ATP + dGDP <-> ADP + dGTP | cytosol | 2.7.4.6 | ECP03023081_RS17240 | -
Deoxyuridine Kinase (ATP:Deoxyuridine) | ATP + Deoxyuridine -> ADP + dUMP + H+ | cytosol | 2.7.1.145, 2.7.1.21 | ECP03023081_RS10615 | -
Thymidylate Synthase | dUMP + 5,10-Methylenetetrahydrofolate -> 7,8-Dihydrofolate + dTMP | cytosol | 2.1.1.45 | 1116153.3.3739_20.peg | -
DTMP Kinase | ATP + dTMP -> ADP + dTDP | cytosol | 2.7.4.12, 2.7.4.13, 2.7.4.9 | ECP03023081_RS09980 | -
adenylate kinase (dTTP) | AMP + dTTP <-> ADP + dTDP | cytosol | - | 1116153.3.1064_17.peg | -
Nucleoside-Diphosphate Kinase (ATP:dTDP) | ATP + dTDP <-> ADP + dTTP | cytosol | 2.7.4.6 | ECP03023081_RS17240 | -
Deoxyuridine Phosphorylase | Deoxyuridine + phosphate <-> 2-Deoxy-D-ribose 1-phosphate + uracil | cytosol | 2.4.2.1, 2.4.2.2, 2.4.2.3, 2.4.2.4 | ECP03023081_RS02500 | -
guanosine-5-triphosphate,3-diphosphate diphosphatase | Guanosine 3-diphosphate 5-triphosphate + H2O -> H+ + phosphate + Guanosine 3,5-bis(diphosphate) | cytosol | 3.6.1.40 | ECP03023081_RS23795 | -
guanosine-3,5-bis(diphosphate) 3-diphosphatase | H2O + Guanosine 3,5-bis(diphosphate) -> GDP + Diphosphate | cytosol | 3.1.7.2 | ECP03023081_RS18565 or ECP03023081_RS06660 | -
Inosine hydrolase | H2O + Inosine -> Hypoxanthine + D-ribose | cytosol | 3.2.2.8 | ECP03023081_RS02750 or ECP03023081_RS15330 | -
Nucleoside-Diphosphate Kinase (ATP:GDP) | ATP + GDP <-> ADP + GTP | cytosol | 2.7.4.6 | ECP03023081_RS17240 | -
5-Nucleotidase (dAMP) | dAMP(2-) + H2O -> 2-deoxyadenosine + phosphate | cytosol | 3.1.3.5, 3.1.3.89 | ECP03023081_RS05360 | -
Deoxyadenosine Deaminase | 2-deoxyadenosine + H2O + H+ -> Deoxyinosine + Ammonium | cytosol | 3.5.4.4 | ECP03023081_RS12500 | -
5-Nucleotidase (AMP) | AMP + H2O -> Adenosine + phosphate | cytosol | 3.1.3.5 | ECP03023081_RS05360 | -
5-Nucleotidase (dGMP) | dGMP + H2O -> Deoxyguanosine + phosphate | cytosol | 3.1.3.5, 3.1.3.89 | ECP03023081_RS05360 | -
Ribonucleoside-Diphosphate Reductase (ADP) | ADP + Reduced thioredoxin -> dADP + H2O + Oxidized thioredoxin | cytosol | 1.17.4.1 | ECP03023081_RS15685 or (ECP03023081_RS17970 and ECP03023081_RS17975 and ECP03023081_RS17980) or ECP03023081_RS15680 | -
adenylate kinase (dATP) | AMP + dATP <-> ADP + dADP | cytosol | - | 1116153.3.1064_17.peg | -
guanylate kinase (GMPdATP) | dATP + GMP <-> dADP + GDP | cytosol | 2.7.4.8 | ECP03023081_RS25515 or ECP03023081_RS06650 | -
Nucleoside-Diphosphate Kinase (ATP:dADP) | ATP + dADP <-> ADP + dATP | cytosol | 2.7.4.6 | ECP03023081_RS17240 | -
ATP:AMP Phosphotransferase Ec:2.7.4.11 | ATP + dAMP(2-) <-> ADP + dADP | cytosol | 2.7.4.11 | ECP03023081_RS05330 | -
Ribonucleoside-Diphosphate Reductase (GDP) | GDP + Reduced thioredoxin -> dGDP + H2O + Oxidized thioredoxin | cytosol | 1.17.4.1 | ECP03023081_RS15685 or (ECP03023081_RS17975 and ECP03023081_RS17970 and ECP03023081_RS17980) or ECP03023081_RS15680 | -
Ribonucleoside-Diphosphate Reductase (UDP) | Reduced thioredoxin + UDP -> dUDP + H2O + Oxidized thioredoxin | cytosol | 1.17.4.1 | ECP03023081_RS15685 or (ECP03023081_RS17980 and ECP03023081_RS17975 and ECP03023081_RS17970) or ECP03023081_RS15680 | -
ribonucleoside-triphosphate reductase (ATP) | ATP + Reduced thioredoxin -> dATP + H2O + Oxidized thioredoxin | cytosol | 1.17.4.2 | ECP03023081_RS01710 | -
ribonucleoside-triphosphate reductase (GTP) | GTP + Reduced thioredoxin -> dGTP + H2O + Oxidized thioredoxin | cytosol | 1.17.4.2 | ECP03023081_RS01710 | -
Sulfate Adenylyltransferase | ATP + H+ + sulfate -> 5-adenylyl sulfate(2-) + Diphosphate | cytosol | 2.7.7.4 | 1116153.3.3650_9.peg or 1116153.3.3651_10.peg | -
Adenylyl-Sulfate Kinase | 5-adenylyl sulfate(2-) + ATP -> ADP + H+ + Phosphoadenosine phosphosulfate | cytosol | 2.7.1.25 | 1116153.3.3649.peg | -
Thymidine Kinase (ATP:Thymidine) | ATP + Thymidine -> ADP + dTMP + H+ | cytosol | 2.7.1.145, 2.7.1.21 | ECP03023081_RS10615 | -
UMP Kinase | ATP + UMP <-> ADP + UDP | cytosol | 2.7.4.14, 2.7.4.22, 2.7.4.4 | - | -
Adenylosuccinate Synthase | L-aspartate + GTP + IMP -> N6-(1,2-Dicarboxyethyl)-AMP + GDP + 2 H+ + phosphate | cytosol | 6.3.4.4 | 1116153.3.274.peg | -
ITPcytidine 5-phosphotransferase | Cytidine + ITP(3-) -> CMP + H+ + IDP(3-) | cytosol | 2.7.4.14 | ECP03023081_RS08990 | -
Nucleoside-Diphosphate Kinase (ATP:IDP) | ATP + IDP(3-) <-> ADP + ITP(3-) | cytosol | 2.7.4.6 | ECP03023081_RS17240 | -
Guanylate Kinase (GMP:ATP) | ATP + GMP <-> ADP + GDP | cytosol | 2.7.4.8 | ECP03023081_RS06650 or ECP03023081_RS25515 | -
GMP Reductase | GMP + 2 H+ + NADPH -> IMP + NADP+ + Ammonium | cytosol | 1.7.1.7 | 1116153.3.624.peg | -
IMP Dehydrogenase | H2O + IMP + NAD+ -> H+ + NADH + Xanthosine 5-phosphate | cytosol | 1.1.1.205 | 1116153.3.3410_19.peg | -
GMP Synthase | ATP + L-glutamine + H2O + Xanthosine 5-phosphate -> AMP + L-glutamate + GMP + 2 H+ + Diphosphate | cytosol | 6.3.5.2 | 1116153.3.3411_17.peg | -
5-Nucleotidase (GMP) | GMP + H2O -> Guanosine + phosphate | cytosol | 3.1.3.5 | ECP03023081_RS05360 | -
Guanosine ribohydrolase | Guanosine + H2O -> Guanine + D-ribose | cytosol | 3.2.2.1 | ECP03023081_RS15330 or ECP03023081_RS02750 | -
guanosine kinase | ATP + Guanosine -> ADP + GMP + H+ | cytosol | 2.7.1.73 | ECP03023081_RS05345 | -
5-Nucleotidase (XMP) | H2O + Xanthosine 5-phosphate -> phosphate + xanthosine | cytosol | 3.1.3.5 | ECP03023081_RS05360 | -
Xanthosine hydrolase | H2O + xanthosine -> D-ribose + Xanthine | cytosol | 3.2.2.8 | ECP03023081_RS15330 or ECP03023081_RS02750 | -

Subsystem: Nucleotide interconversion